glutaminyl-tRNAgln biosynthesis via transamidation in an organism or community that the file does not name
Subsystem of filtered-Reactions.tbl (DriesClose/Validation-PaRMMoSaHN), a genome-scale metabolic model of an organism or community that the file does not name. It holds 3 reactions and 3 genes.

1. L-Glutamine amidohydrolase (rxn00189_c0), EC 3.5.1.38, 3.5.1.2
   H2O + L-Glutamine -> NH3 + L-Glutamate  (cytosol)
   Genes: NOEMGP_08795 or NOEMGP_22515

2. L-Glutamate:tRNA(Glu) ligase (AMP-forming) (rxn06937_c0), EC 6.1.1.17
   ATP + L-Glutamate + tRNA-Glu -> H+ + AMP + PPi + L-Glutamyl-tRNA-Glu  (cytosol)
   Genes: NOEMGP_22455

3. D-Glutamine amidohydrolase (rxn01153_c0), EC 3.5.1.38, 3.5.1.2
   H2O + D-Glutamine -> NH3 + D-Glutamate  (cytosol)
   Genes: NOEMGP_08795 or NOEMGP_22515